Reactions with no subsystem in Bacillus anthracis str. Ames (part 2 of 2)
Subsystem of KBase model GCF_000007845.1, a genome-scale metabolic model of Bacillus anthracis str. Ames. It holds 270 reactions and 239 genes.

- NADH + H+ + 14-methyl-trans-hexa-dec-2-enoyl-ACP => NAD + 14-methyl-hexa-decanoyl-ACP in the cytosol. 14-methyl-trans-hexa-dec-2-enoyl-ACP:NAD+ oxidoreductase (A-specific) (EC 1.3.1.0), encoded by BA_1232.
- Citrate <=> Isocitrate in the cytosol. citrate hydroxymutase (EC 4.2.1.3), encoded by BA_3677.
- NAD + (S,S)-2,3-Butanediol <=> NADH + H+ + (S)-Acetoin in the cytosol. (S,S)-Butane-2,3-diol:NAD+ oxidoreductase, encoded by BA_0675.
- => DNA replication in the cytosol. DNA replication, encoded by BA_0005 and BA_2735 and BA_3657 and BA_4278 and BA_4516 and BA_0006 and BA_4006 and BA_0002 and BA_4276 and BA_4822 and BA_3656 and BA_0306 and BA_5722 and BA_4849 and BA_0001 and BA_2377 and BA_1531 and BA_3858 and BA_3986 and BA_0305 and BA_2684 and BA_2168 and BA_3971 and BA_0019 and BA_0028 and BA_4548.
- H2O + gly-asp-L <=> Glycine + L-Aspartate in the cytosol. aminopeptidase (EC 3.4.13.18), encoded by (BA_0132 and BA_1590 and BA_5601) or BA_5155 or BA_4422 or BA_2498.
- H2O + Gly-Phe <=> Glycine + L-Phenylalanine in the cytosol. Gly-Phe aminopeptidase (EC 3.4.11.2), encoded by (BA_0132 and BA_1590 and BA_5601) or BA_5155 or BA_4422 or BA_2498.
- H2O + L-alanylglycine <=> Glycine + L-Alanine in the cytosol. aminopeptidase (EC 3.4.13.18), encoded by (BA_0132 and BA_1590 and BA_5601) or BA_5155 or BA_4422 or BA_2498.
- H2O + Gly-Tyr <=> Glycine + L-Tyrosine in the cytosol. Gly-Try aminopeptidase (EC 3.4.11.2), encoded by (BA_0132 and BA_1590 and BA_5601) or BA_5155 or BA_4422 or BA_2498.
- H2O + Gly-Gln <=> Glycine + L-Glutamine in the cytosol. aminopeptidase (EC 3.4.13.18), encoded by (BA_0132 and BA_1590 and BA_5601) or BA_5155 or BA_4422 or BA_2498.
- H2O + Gly-Cys <=> Glycine + L-Cysteine in the cytosol. Gly-Cys aminopeptidase (EC 3.4.11.2), encoded by (BA_0132 and BA_1590 and BA_5601) or BA_5155 or BA_4422 or BA_2498.
- H2O + gly-glu-L <=> L-Glutamate + Glycine in the cytosol. methionyl aminopeptidase, encoded by (BA_0132 and BA_1590 and BA_5601) or BA_5155 or BA_4422 or BA_2498.
- ATP + L-Glutamate + 10-Formyltetrahydrofolate => ADP + Phosphate + H+ + 10-Formyl-THF-L-glutamate in the cytosol. 10-Formyltetrahydrofolate:L-glutamate ligase (ADP-forming) (EC 6.3.2.12, 6.3.2.17), encoded by BA_4689.
- H2O + ala-L-glu-L <=> L-Glutamate + L-Alanine in the cytosol. methionyl aminopeptidase, encoded by (BA_0132 and BA_1590 and BA_5601) or BA_5155 or BA_4422 or BA_2498.
- 2-Oxoglutarate + 4-Hydroxy-L-glutamate <=> L-Glutamate + 4-Hydroxy-2-oxoglutarate in the cytosol. 4-Hydroxy-L-glutamate:2-oxoglutarate aminotransferase (EC 2.6.1.23), encoded by BA_3886 and BA_1568 and BA_3062 and BA_1990.
- H2O + ala-L-Thr-L <=> L-Alanine + L-Threonine in the cytosol. methionyl aminopeptidase, encoded by (BA_0132 and BA_1590 and BA_5601) or BA_5155 or BA_4422 or BA_2498.
- H2O + Ala-Gln <=> L-Alanine + L-Glutamine in the cytosol. aminopeptidase (EC 3.4.13.18), encoded by (BA_0132 and BA_1590 and BA_5601) or BA_5155 or BA_4422 or BA_2498.
- H2O + ala-L-asp-L <=> L-Alanine + L-Aspartate in the cytosol. aminopeptidase (EC 3.4.13.18), encoded by (BA_0132 and BA_1590 and BA_5601) or BA_5155 or BA_4422 or BA_2498.
- H2O + Ala-His <=> L-Alanine + L-Histidine in the cytosol. aminopeptidase (EC 3.4.13.18), encoded by (BA_0132 and BA_1590 and BA_5601) or BA_5155 or BA_4422 or BA_2498.
- H2O + H+ + met-L-ala-L <=> L-Alanine + L-Methionine in the cytosol. methionyl aminopeptidase, encoded by (BA_0132 and BA_1590 and BA_5601) or BA_5155 or BA_4422 or BA_2498.
- H2O + Gly-Met <=> Glycine + L-Methionine in the cytosol. aminopeptidase (EC 3.4.13.18), encoded by (BA_0132 and BA_1590 and BA_5601) or BA_5155 or BA_4422 or BA_2498.
- H2O + Gly-Leu <=> Glycine + L-Leucine in the cytosol. Gly-Leu aminopeptidase (EC 3.4.11.2), encoded by (BA_0132 and BA_1590 and BA_5601) or BA_5155 or BA_4422 or BA_2498.
- H2O + gly-asn-L <=> Glycine + L-Asparagine in the cytosol. methionyl aminopeptidase, encoded by (BA_0132 and BA_1590 and BA_5601) or BA_5155 or BA_4422 or BA_2498.
- 24 UDP-glucose + Isopentadecanoyllipoteichoic acid (n=24), linked, unsubstituted <=> 24 UDP + Isopentadecanoyllipoteichoic acid (n=24), linked, glucose substituted in the cytosol. isopentadecanoyl-lipoteichoic acid synthesis (n=24), linked, glucose substituted (EC 2.4.1.52), encoded by BA_5670.
- UDP-glucose + 1,2-Dianteisopentadecanoyl-sn-glycerol <=> UDP + Monoglucosyl-1,2 dianteisopentadecanoylglycerol in the cytosol. anteisopentadecanoyl-UDP-glucosyltransferase (monoglucosyl), encoded by BA_0511.
- UDP-glucose + Monoglucosyl-1,2 dianteisopentadecanoylglycerol <=> UDP + Diglucosyl-1,2 dianteisopentadecanoylglycerol in the cytosol. anteisopentadecanoyl-UDP-glucosyltransferase (diglucosyl), encoded by BA_0511.
- 24 ATP + 24 D-Alanine + Myristoyllipoteichoic acid (n=24), linked, unsubstituted => 24 PPi + 24 AMP + 50 H+ + Myristoyllipoteichoic acid (n=24), linked, D-alanine substituted in the cytosol. myristoyl-lipoteichoic acid synthesis (n=24), unlinked, D-alanine substituted, encoded by BA_2846 and BA_1386.
- S-Adenosyl-homocysteine + H+ + 5-Methyltetrahydropteroyltri-L-glutamate <=> S-Adenosyl-L-methionine + Tetrahydropteroyltri-L-glutamate in the cytosol. Methyltransferase (EC 2.1.1.-), encoded by BA_4218.
- UDP-glucose + 1,2-Dianteisoheptadecanoyl-sn-glycerol <=> UDP + Monoglucosyl-1,2 dianteisoheptadecanoylglycerol in the cytosol. anteisoheptadecanoyl-UDP-glucosyltransferase (monoglucosyl), encoded by BA_0511.
- UDP-glucose + Monoglucosyl-1,2 dianteisoheptadecanoylglycerol <=> UDP + Diglucosyl-1,2 dianteisoheptadecanoylglycerol in the cytosol. anteisoheptadecanoyl-UDP-glucosyltransferase (diglucosyl), encoded by BA_0511.
- 24 CDPglycerol + Diglucosyl-1,2 dianteisoheptadecanoylglycerol => 24 CMP + 24 H+ + Anteisoheptadecanoyllipoteichoic acid (n=24), linked, unsubstituted in the cytosol. anteisoheptadecanoyl-lipoteichoic acid synthesis (n=24), linked, unsubstituted (EC 2.7.8.12), no gene assigned.
- 24 UDP-N-acetylglucosamine + Anteisoheptadecanoyllipoteichoic acid (n=24), linked, unsubstituted <=> 24 UDP + Anteisoheptadecanoyllipoteichoic acid (n=24), linked, N-acetyl-D-glucosamine in the cytosol. anteisoheptadecanoyl-lipoteichoic acid synthesis (n=24), linked, N-acetylglucosamine substituted (EC 2.7.8.-), encoded by BA_5435.
- 24 UDP-glucose + Anteisoheptadecanoyllipoteichoic acid (n=24), linked, unsubstituted <=> 24 UDP + Anteisoheptadecanoyllipoteichoic acid (n=24), linked, glucose substituted in the cytosol. anteisoheptadecanoyl-lipoteichoic acid synthesis (n=24), linked, glucose substituted (EC 2.4.1.52), encoded by BA_5670.
- 24 ATP + 24 D-Alanine + Anteisoheptadecanoyllipoteichoic acid (n=24), linked, unsubstituted => 24 PPi + 24 AMP + 48 H+ + Anteisoheptadecanoyllipoteichoic acid (n=24), linked, D-alanine substituted in the cytosol. anteisoheptadecanoyl-lipoteichoic acid synthesis (n=24), unlinked, D-alanine substituted, encoded by BA_2846 and BA_1386.
- H+ + ALCTT => CO2 + ACTN in the cytosol. 2-Acetolactate carboxy-lyase (EC 4.1.1.5), encoded by BA_0867.
- NAD + TTP <=> NADP + H+ + dTDP in the cytosol. NAD kinase (dTTP) (EC 2.7.1.23), encoded by BA_1213.
- 24 UDP-N-acetylglucosamine + Palmitoyllipoteichoic acid (n=24), linked, unsubstituted <=> 24 UDP + Palmitoyllipoteichoic acid (n=24), linked, N-acetyl-D-glucosamine in the cytosol. palmitoyl-lipoteichoic acid synthesis (n=24), linked, N-acetylglucosamine substituted (EC 2.7.8.-), encoded by BA_5435.
- H2O + gly-pro-L => Glycine + L-Proline in the cytosol. methionyl aminopeptidase, encoded by (BA_0132 and BA_1590 and BA_5601) or BA_5155 or BA_4422 or BA_2498.
- O2 + 2 2-Methylbutyryl-CoA => 2 H2O + 2 Tiglyl-CoA in the cytosol. (S)-2-methylbutanoyl-CoA:oxygen 2,3-oxidoreductase (EC 1.3.99.2), encoded by BA_5246 and BA_2352 and BA_3105 and BA_5586 and BA_5587.
- ATP + CoA + fa4 => PPi + AMP + fa4coa in the cytosol. FACOAL150(anteiso) (EC 6.2.1.3), encoded by BA_1928 and BA_1091 and BA_3473 and BA_0876 and BA_3688 and BA_4763.
- 24 UDP-N-acetylglucosamine + Anteisopentadecanoyllipoteichoic acid (n=24), linked, unsubstituted <=> 24 UDP + Anteisopentadecanoyllipoteichoic acid (n=24), linked, N-acetyl-D-glucosamine in the cytosol. anteisopentadecanoyl-lipoteichoic acid synthesis (n=24), linked, N-acetylglucosamine substituted (EC 2.7.8.-), encoded by BA_5435.
- ATP + H2CO3 + AIR => ADP + Phosphate + H+ + 5'-Phosphoribosyl-4-carboxy-5-aminoimidazole in the cytosol. NCAIR synthetase and NCAIR mutase, encoded by BA_0289 and BA_0288.
- O2 + FMNH2 + hexanesulfonate => H2O + FMN + H+ + Sulfite + hexanal in the cytosol. FMN-dependent monooxygenase (hexanesulfonate), encoded by BA_2919.
- 3 H2O + H2S + 3 Oxidizedferredoxin <=> 6 H+ + Sulfite + 3 Reducedferredoxin in the cytosol. sulphite reductase (EC 1.8.7.1), encoded by BA_1443.
- 24 ATP + 24 D-Alanine + Isopentadecanoyllipoteichoic acid (n=24), linked, unsubstituted => 24 PPi + 24 AMP + 48 H+ + Isopentadecanoyllipoteichoic acid (n=24), linked, D-alanine substituted in the cytosol. isopentadecanoyl-lipoteichoic acid synthesis (n=24), unlinked, D-alanine substituted, encoded by BA_2846 and BA_1386.
- NADH + H+ + 14-methyl-trans-pentadec-2-enoyl-ACP => NAD + 14-methyl-pentadecanoyl-ACP in the cytosol. 14-methyl-trans-pentadec-2-enoyl-ACP:NAD+ oxidoreductase (A-specific) (EC 1.3.1.0), encoded by BA_1232.
- H2O + AIR <=> 0.5 O2 + Phosphate + H+ + Glycolaldehyde + Toxopyrimidine in the cytosol. 4-amino-5-hydroxymethyl-2-methylpyrimidine synthetase, encoded by BA_5463.
- Acetyl-CoA + Carboxybiotin-carboxyl-carrier protein => Malonyl-CoA + Holo-[carboxylase] in the cytosol. Acetyl-CoA:carbon-dioxide ligase (ADP-forming) (EC 6.4.1.2), encoded by BA_4845 and BA_4846.
- NADH + H+ + 10-methyl-trans-undec-2-enoyl-ACP => NAD + 10-methyl-undecanoyl-ACP in the cytosol. 10-methyl-trans-undec-2-enoyl-ACP:NAD+ oxidoreductase (A-specific) (EC 1.3.1.0), encoded by BA_1232.
- Malonyl-acyl-carrierprotein- + 10-methyl-undecanoyl-ACP => CO2 + ACP + 12-methyl-3-oxo-tridecanoyl-ACP in the cytosol. 10-methyl-undecanoyl-ACP:malonyl-[acyl-carrier-protein] C-acyltransferase (decarboxylating) (EC 2.3.1.0), encoded by BA_1184 and BA_1185 and BA_1930.
- NADPH + H+ + 12-methyl-3-oxo-tridecanoyl-ACP <=> NADP + 12-methyl-3-hydroxy-tridecanoyl-ACP in the cytosol. 12-methyl-3-oxo-tridecanoyl-ACP:NADP+ oxidoreductase (EC 1.1.1.0), encoded by BA_3610 and BA_3989 and BA_1958 and BA_4874 and BA_4233.
- NADH + H+ + 6-methyl-trans-hept-2-enoyl-ACP => NAD + 6-methyl-heptanoyl-ACP in the cytosol. 6-methyl-trans-hept-2-enoyl-ACP:NAD+ oxidoreductase (A-specific) (EC 1.3.1.0), encoded by BA_1232.
- Malonyl-acyl-carrierprotein- + 6-methyl-heptanoyl-ACP => CO2 + ACP + 8-methyl-3-oxo-nonanoyl-ACP in the cytosol. 6-methyl-heptanoyl-ACP:malonyl-[acyl-carrier-protein] C-acyltransferase (decarboxylating) (EC 2.3.1.0), encoded by BA_1185 and BA_1184 and BA_1930.
- NADPH + H+ + 8-methyl-3-oxo-nonanoyl-ACP <=> NADP + 8-methyl-3-hydroxy-nonanoyl-ACP in the cytosol. 8-methyl-3-oxo-nonanoyl-ACP:NADP+ oxidoreductase (EC 1.1.1.0), encoded by BA_3610 and BA_3989 and BA_1958 and BA_4874 and BA_4233.
- H+ + dATP + GMP <=> GDP + dADP in the cytosol. guanylate kinase (GMP:dATP), encoded by BA_4009.
- H2O + Brachiose => 2 D-Glucose in the cytosol. Isomaltose 6-alpha-D-glucanohydrolase (EC 3.2.1.10), encoded by BA_4231.
- => RNA transcription in the cytosol. RNA transcription, encoded by BA_5737 and BA_5714 and BA_0102 and BA_0103 and BA_1559 and BA_3979 and BA_3987 and BA_0137 and BA_3953 and BA_5715 and BA_4515.
- UDP-glucose + 1,2-Diisotetradecanoyl-sn-glycerol <=> UDP + Monoglucosyl-1,2 diisotetradecanoylglycerol in the cytosol. isotetradecanoyl-UDP-glucosyltransferase (monoglucosyl), encoded by BA_0511.
- UDP-glucose + Monoglucosyl-1,2 diisotetradecanoylglycerol <=> UDP + Diglucosyl-1,2 diisotetradecanoylglycerol in the cytosol. isotetradecanoyl-UDP-glucosyltransferase (diglucosyl), encoded by BA_0511.
- O2 + 4 H+ + 4 Cytochrome c2+ <=> 2 H2O + 4 Cytochrome c3+ in the cytosol. Ferrocytochrome-c:oxygen oxidoreductase (EC 1.7.2.1, 1.9.3.1), encoded by BA_4154 or BA_4151 or BA_4153 or BA_4152.
- NADPH + O2 + 2 N-(omega)-Hydroxyarginine <=> NADP + 5 H+ + 2 Citrulline + 2 NO in the cytosol. N-(omega)-Hydroxyarginine,NADPH:oxygen oxidoreductase (EC 1.14.13.39), encoded by BA_5695.
- H2O + NAD + Aminoacetaldehyde => NADH + Glycine + 2 H+ in the cytosol. aldehyde dehydrogenase (aminoacetaldehyde, NAD), encoded by BA_1296 and BA_3609.
- 24 ATP + 24 D-Alanine + Isotetradecanoyllipoteichoic acid (n=24), linked, unsubstituted => 24 PPi + 24 AMP + 48 H+ + Isotetradecanoyllipoteichoic acid (n=24), linked, D-alanine substituted in the cytosol. isotetradecanoyl-lipoteichoic acid synthesis (n=24), unlinked, D-alanine substituted, encoded by BA_2846 and BA_1386.
- H2O + Ala-Leu => L-Alanine + L-Leucine in the cytosol. aminopeptidase (EC 3.4.13.18), encoded by (BA_0132 and BA_1590 and BA_5601) or BA_5155 or BA_4422 or BA_2498.
- 24 UDP-glucose + Myristoyllipoteichoic acid (n=24), linked, unsubstituted <=> 24 UDP + Myristoyllipoteichoic acid (n=24), linked, glucose substituted in the cytosol. myristoyl-lipoteichoic acid synthesis (n=24), linked, glucose substituted (EC 2.4.1.52), encoded by BA_5670.
- ATP + CoA + fa12 => PPi + AMP + fa12coa in the cytosol. FACOAL170(anteiso) (EC 6.2.1.3), encoded by BA_1928 and BA_1091 and BA_0876 and BA_3473 and BA_3688 and BA_4763.
- => Protein biosynthesis in the cytosol. Protein biosynthesis, encoded by BA_2388 and BA_2181 and BA_0114 and BA_2175 and BA_0110 and BA_0012 and BA_0122 and BA_4908 and BA_4911 and BA_5721 and BA_5574 and BA_1188 and BA_0121 and BA_0143 and BA_0105 and BA_0126 and BA_0106 and BA_4690 and BA_0036 and BA_0116 and BA_3982 and BA_0144 and BA_4817 and BA_0128 and BA_0118 and BA_0089 and BA_0117 and BA_0124 and BA_4004 and BA_0098 and BA_0135 and BA_0112 and BA_0138 and BA_3978 and BA_0076 and BA_0320 and BA_4616 and BA_4818 and BA_5611 and BA_4062 and BA_0119 and BA_0100 and BA_4570 and BA_4490 and BA_0127 and BA_0129 and BA_0120 and BA_0322 and BA_4547 and BA_3945 and BA_0099 and BA_5314 and BA_4632 and BA_3965 and BA_5723 and BA_4991 and BA_4820 and BA_5738 and BA_4534 and BA_0123 and BA_0094 and BA_4034 and BA_0321 and BA_0109 and BA_0113 and BA_0062 and BA_0115 and BA_2186 and BA_3408 and BA_0111 and BA_4803 and BA_4804 and BA_0136 and BA_4674 and BA_4802 and BA_3407 and BA_3996 and BA_0125 and BA_0086 and BA_4676 and BA_4633 and BA_5718 and BA_0134.
- UDP-glucose + 1,2-Diacyl-sn-glycerol dioctadecanoyl <=> UDP + Monoglucosyl-1,2 distearoylglycerol in the cytosol. stearoyl-UDP-glucosyltransferase (monoglucosyl), encoded by BA_0511.
- UDP-glucose + Monoglucosyl-1,2 distearoylglycerol <=> UDP + Diglucosyl-1,2 distearoylglycerol in the cytosol. stearoyl-UDP-glucosyltransferase (diglucosyl), encoded by BA_0511.
- 24 CDPglycerol + Diglucosyl-1,2 distearoylglycerol => 24 CMP + 24 H+ + Stearoyllipoteichoic acid (n=24), linked, unsubstituted in the cytosol. stearoyl-lipoteichoic acid synthesis (n=24), linked, unsubstituted (EC 2.7.8.12), no gene assigned.
- 24 UDP-N-acetylglucosamine + Stearoyllipoteichoic acid (n=24), linked, unsubstituted <=> 24 UDP + Stearoyllipoteichoic acid (n=24), linked, N-acetyl-D-glucosamine in the cytosol. stearoyl-lipoteichoic acid synthesis (n=24), linked, N-acetylglucosamine substituted (EC 2.7.8.-), encoded by BA_5435.
- 24 UDP-glucose + Stearoyllipoteichoic acid (n=24), linked, unsubstituted <=> 24 UDP + Stearoyllipoteichoic acid (n=24), linked, glucose substituted in the cytosol. stearoyl-lipoteichoic acid synthesis (n=24), linked, glucose substituted (EC 2.4.1.52), encoded by BA_5670.
- 24 ATP + 24 D-Alanine + Stearoyllipoteichoic acid (n=24), linked, unsubstituted => 24 PPi + 24 AMP + 48 H+ + Stearoyllipoteichoic acid (n=24), linked, D-alanine substituted in the cytosol. stearoyl-lipoteichoic acid synthesis (n=24), unlinked, D-alanine substituted, encoded by BA_2846 and BA_1386.
- 24 ATP + 24 D-Alanine + Palmitoyllipoteichoic acid (n=24), linked, unsubstituted => 24 PPi + 24 AMP + 48 H+ + Palmitoyllipoteichoic acid (n=24), linked, D-alanine substituted in the cytosol. palmitoyl-lipoteichoic acid synthesis (n=24), unlinked, D-alanine substituted, encoded by BA_2846 and BA_1386.
- 24 ATP + 24 D-Alanine + Isohexadecanoyllipoteichoic acid (n=24), linked, unsubstituted => 24 PPi + 24 AMP + 48 H+ + Isohexadecanoyllipoteichoic acid (n=24), linked, D-alanine substituted in the cytosol. isohexadecanoyl-lipoteichoic acid synthesis (n=24), unlinked, D-alanine substituted, encoded by BA_2846 and BA_1386.
- O2 + FMNH2 + butanesulfonate => H2O + FMN + H+ + Sulfite + Butanal in the cytosol. FMNH2-dependent monooxygenase (butanesulfonate) (EC 1.14.14.5), encoded by BA_2919.
- 5 H2O + Dextrin => 6 D-Glucose in the cytosol. Maltodextrin glucosidase (dextrin), encoded by BA_4231.
- 24 UDP-glucose + Anteisopentadecanoyllipoteichoic acid (n=24), linked, unsubstituted <=> 24 UDP + Anteisopentadecanoyllipoteichoic acid (n=24), linked, glucose substituted in the cytosol. anteisopentadecanoyl-lipoteichoic acid synthesis (n=24), linked, glucose substituted (EC 2.4.1.52), encoded by BA_5670.
- ATP + D-Fructose <=> ADP + H+ + D-fructose-6-phosphate in the cytosol. ATP:D-fructose 6-phosphotransferase (EC 2.7.1.1, 2.7.1.4), encoded by BA_0752.
- D-mannose-6-phosphate <=> D-fructose-6-phosphate in the cytosol. D-mannose-6-phosphate aldose-ketose-isomerase (EC 5.3.1.8), encoded by BA_2981 and BA_3327.
- D-glucose-6-phosphate <=> D-fructose-6-phosphate in the cytosol. D-glucose-6-phosphate aldose-ketose-isomerase (EC 5.3.1.9), encoded by BA_5130.
- UDP-glucose + 1,2-Diisoheptadecanoyl-sn-glycerol <=> UDP + Monoglucosyl-1,2 diisoheptadecanoylglycerol in the cytosol. isoheptadecanoyl-UDP-glucosyltransferase (monoglucosyl), encoded by BA_0511.
- UDP-glucose + Monoglucosyl-1,2 diisoheptadecanoylglycerol <=> UDP + Diglucosyl-1,2 diisoheptadecanoylglycerol in the cytosol. isoheptadecanoyl-UDP-glucosyltransferase (diglucosyl), encoded by BA_0511.
- 24 CDPglycerol + Diglucosyl-1,2 diisoheptadecanoylglycerol => 24 CMP + 24 H+ + Isoheptadecanoyllipoteichoic acid (n=24), linked, unsubstituted in the cytosol. isoheptadecanoyl-lipoteichoic acid synthesis (n=24), linked, unsubstituted (EC 2.7.8.12), no gene assigned.
- 24 UDP-N-acetylglucosamine + Isoheptadecanoyllipoteichoic acid (n=24), linked, unsubstituted <=> 24 UDP + Isoheptadecanoyllipoteichoic acid (n=24), linked, N-acetyl-D-glucosamine in the cytosol. isoheptadecanoyl-lipoteichoic acid synthesis (n=24), linked, N-acetylglucosamine substituted (EC 2.7.8.-), encoded by BA_5435.
- 24 UDP-glucose + Isoheptadecanoyllipoteichoic acid (n=24), linked, unsubstituted <=> 24 UDP + Isoheptadecanoyllipoteichoic acid (n=24), linked, glucose substituted in the cytosol. isoheptadecanoyl-lipoteichoic acid synthesis (n=24), linked, glucose substituted (EC 2.4.1.52), encoded by BA_5670.
- 24 ATP + 24 D-Alanine + Isoheptadecanoyllipoteichoic acid (n=24), linked, unsubstituted => 24 PPi + 24 AMP + 48 H+ + Isoheptadecanoyllipoteichoic acid (n=24), linked, D-alanine substituted in the cytosol. isoheptadecanoyl-lipoteichoic acid synthesis (n=24), unlinked, D-alanine substituted, encoded by BA_2846 and BA_1386.
- 45 UDPglucuronate + 45 UDP-N-acetyl-D-galactosamine <=> 45 UDP + 45 UMP + teichuronic acid (GlcA + GalNac, 45 repeating unit) in the cytosol. teichuronic acid (n=45), unlinked, GalNAc-GlcA repeated, encoded by BA_1615.
- ALCTT <=> 2-Oxo-3-hydroxyisovalerate in the cytosol. 2-Acetolactate methylmutase (EC 5.4.99.3), encoded by BA_1852 and BA_1419.
- hexadecanoyl-acp + Malonyl-acyl-carrierprotein- => CO2 + ACP + 3-Oxooctodecanoyl-ACP in the cytosol. 3-Oxooctodecanoyl-ACP:malonyl-[acyl-carrier-protein] C-acyltransferase (decarboxylating) (EC 2.3.1.0), encoded by BA_1185 and BA_1184 and BA_1930.
- NADPH + H+ + 3-Oxooctodecanoyl-ACP <=> NADP + 3-Hydroxyoctodecanoyl-ACP in the cytosol. 3-Hydroxyoctodecanoyl-ACP:NADP+ oxidoreductase (EC 1.1.1.0), encoded by BA_3610 and BA_3989 and BA_1958 and BA_4874 and BA_4233.
- 24 UDP-N-acetylglucosamine + Isopentadecanoyllipoteichoic acid (n=24), linked, unsubstituted <=> 24 UDP + Isopentadecanoyllipoteichoic acid (n=24), linked, N-acetyl-D-glucosamine in the cytosol. isopentadecanoyl-lipoteichoic acid synthesis (n=24), linked, N-acetylglucosamine substituted (EC 2.7.8.-), encoded by BA_5435.
- H2O + 5-Hydroxyisourate => CO2 + H+ + (R)-Allantoin in the cytosol. rxn04132, no gene assigned.
- 24 ATP + 24 D-Alanine + Anteisopentadecanoyllipoteichoic acid (n=24), linked, unsubstituted => 24 PPi + 24 AMP + 47 H+ + Anteisopentadecanoyllipoteichoic acid (n=24), linked, D-alanine substituted in the cytosol. anteisopentadecanoyl-lipoteichoic acid synthesis (n=24), unlinked, D-alanine substituted, encoded by BA_2846 and BA_1386.
- ATP + DKH <=> ADP + H+ + DKHP in the cytosol. ATP:5-dehydro-2-deoxy-D-gluconate 6-phosphotransferase, encoded by BA_2517 and BA_2512.
- ATP + CoA + fa1 => PPi + AMP + fa1coa in the cytosol. FACOAL140(ISO) (EC 6.2.1.3), encoded by BA_1928 and BA_1091 and BA_3473 and BA_0876 and BA_3688 and BA_4763.
- 24 UDP-glucose + Isotetradecanoyllipoteichoic acid (n=24), linked, unsubstituted <=> 24 UDP + Isotetradecanoyllipoteichoic acid (n=24), linked, glucose substituted in the cytosol. isotetradecanoyl-lipoteichoic acid synthesis (n=24), linked, glucose substituted (EC 2.4.1.52), encoded by BA_5670.
- NADH + H+ + 4-methyl-trans-pent-2-enoyl-ACP => NAD + 4-methyl-pentanoyl-ACP in the cytosol. 4-methyl-trans-pent-2-enoyl-ACP:NAD+ oxidoreductase (A-specific) (EC 1.3.1.0), encoded by BA_1232.
- Malonyl-acyl-carrierprotein- + 4-methyl-pentanoyl-ACP => CO2 + ACP + 6-methyl-3-oxo-heptanoyl-ACP in the cytosol. 4-methyl-pentanoyl-ACP:malonyl-[acyl-carrier-protein] C-acyltransferase (decarboxylating) (EC 2.3.1.0), encoded by BA_1184 and BA_1185 and BA_1930.
- NADPH + H+ + 6-methyl-3-oxo-heptanoyl-ACP <=> NADP + 6-methyl-3-hydroxy-heptanoyl-ACP in the cytosol. 6-methyl-3-oxo-heptanoyl-ACP:NADP+ oxidoreductase (EC 1.1.1.0), encoded by BA_3610 and BA_3989 and BA_1958 and BA_4874 and BA_4233.
- NADH + H+ + 12-methyl-trans-tridec-2-enoyl-ACP => NAD + 12-methyl-tridecanoyl-ACP in the cytosol. 12-methyl-trans-tridec-2-enoyl-ACP:NAD+ oxidoreductase (A-specific) (EC 1.3.1.0), encoded by BA_1232.
- Malonyl-acyl-carrierprotein- + 12-methyl-tridecanoyl-ACP => CO2 + ACP + 14-methyl-3-oxo-pentadecanoyl-ACP in the cytosol. 12-methyl-tridecanoyl-ACP:malonyl-[acyl-carrier-protein] C-acyltransferase (decarboxylating) (EC 2.3.1.0), encoded by BA_1185 and BA_1184 and BA_1930.
- NADPH + H+ + 14-methyl-3-oxo-pentadecanoyl-ACP <=> NADP + 14-methyl-3-hydroxy-pentadecanoyl-ACP in the cytosol. 14-methyl-3-oxo-pentadecanoyl-ACP:NADP+ oxidoreductase (EC 1.1.1.0), encoded by BA_3610 and BA_3989 and BA_1958 and BA_4874 and BA_4233.
- H2O + Glycerone-phosphate => Phosphate + Glycerone in the cytosol. Glycerone phosphate phosphohydrolase (alkaline optimum) (EC 3.1.3.1, 3.1.3.2), encoded by BA_4574 and BA_3001.
- H+ + Glycerol-3-phosphate + Palmitoyl-CoA => CoA + 1-hexadecanoyl-sn-glycerol 3-phosphate in the cytosol. glycerol-3-phosphate: acyl-coa acyltransferase (16:0) (EC 2.3.1.15), encoded by BA_3374 and BA_3991 and BA_3665.
- Palmitoyl-CoA + 1-hexadecanoyl-sn-glycerol 3-phosphate => CoA + 1,2-dihexadecanoyl-sn-glycerol 3-phosphate in the cytosol. palmitoyl-1-acylglycerol-3-phosphate O-acyltransferase (EC 2.3.1.51), encoded by BA_0213 and BA_2240.
- 4a-Hydroxytetrahydrobiopterin <=> H2O + Dihydrobiopterin in the cytosol. 4a-hydroxytetrahydrobiopterin hydro-lyase (EC 4.2.1.96), encoded by BA_4587.
- ATP + CoA + fa11 => PPi + AMP + fa11coa in the cytosol. FACOAL170(ISO) (EC 6.2.1.3), encoded by BA_1928 and BA_1091 and BA_0876 and BA_3473 and BA_3688 and BA_4763.
- UDP-glucose + 1,2-Diisohexadecanoyl-sn-glycerol <=> UDP + Monoglucosyl-1,2 diisohexadecanoylglycerol in the cytosol. isohexadecanoyl-UDP-glucosyltransferase (monoglucosyl), encoded by BA_0511.
- UDP-glucose + Monoglucosyl-1,2 diisohexadecanoylglycerol <=> UDP + Diglucosyl-1,2 diisohexadecanoylglycerol in the cytosol. isohexadecanoyl-UDP-glucosyltransferase (diglucosyl), encoded by BA_0511.
- UDP-glucose + 1,2-Diacyl-sn-glycerol dihexadecanoyl <=> UDP + Monoglucosyl-1,2 dipalmitoylglycerol in the cytosol. palmitoyl-UDP-glucosyltransferase (monoglucosyl), encoded by BA_0511.
- UDP-glucose + Monoglucosyl-1,2 dipalmitoylglycerol <=> UDP + Diglucosyl-1,2 dipalmitoylglycerol in the cytosol. palmitoyl-UDP-glucosyltransferase (diglucosyl), encoded by BA_0511.
- 24 UDP-glucose + Isohexadecanoyllipoteichoic acid (n=24), linked, unsubstituted <=> 24 UDP + Isohexadecanoyllipoteichoic acid (n=24), linked, glucose substituted in the cytosol. isohexadecanoyl-lipoteichoic acid synthesis (n=24), linked, glucose substituted (EC 2.4.1.52), encoded by BA_5670.
- ATP + CoA + fa3 => PPi + AMP + fa3coa in the cytosol. FACOAL150(ISO) (EC 6.2.1.3), encoded by BA_1928 and BA_1091 and BA_0876 and BA_3473 and BA_3688 and BA_4763.
- NAD + Dihydrolipoamide <=> NADH + H+ + Lipoamide in the cytosol. Dihydrolipoamide:NAD+ oxidoreductase (EC 1.8.1.4), encoded by BA_4385 or BA_4181 or BA_2773.
- 24 UDP-N-acetylglucosamine + Isohexadecanoyllipoteichoic acid (n=24), linked, unsubstituted <=> 24 UDP + Isohexadecanoyllipoteichoic acid (n=24), linked, N-acetyl-D-glucosamine in the cytosol. isohexadecanoyl-lipoteichoic acid synthesis (n=24), linked, N-acetylglucosamine substituted (EC 2.7.8.-), encoded by BA_5435.
- H2O + cellobiose 6-phoshate => D-Glucose + D-glucose-6-phosphate in the cytosol. 6-phospho-beta-D-glucosyl-(1->4)-D-glucose 6-phosphoglucohydrolase (EC 3.2.1.86), encoded by BA_5441.
- NADH + H+ + 8-methyl-trans-non-2-enoyl-ACP => NAD + 8-methyl-nonanoyl-ACP in the cytosol. 8-methyl-trans-non-2-enoyl-ACP:NAD+ oxidoreductase (A-specific) (EC 1.3.1.0), encoded by BA_1232.
- Malonyl-acyl-carrierprotein- + 8-methyl-nonanoyl-ACP => CO2 + ACP + 10-methyl-3-oxo-undecanoyl-ACP in the cytosol. 8-methyl-nonanoyl-ACP:malonyl-[acyl-carrier-protein] C-acyltransferase (decarboxylating) (EC 2.3.1.0), encoded by BA_1185 and BA_1184 and BA_1930.
- NADPH + H+ + 10-methyl-3-oxo-undecanoyl-ACP <=> NADP + 10-methyl-3-hydroxy-undecanoyl-ACP in the cytosol. 10-methyl-3-oxo-undecanoyl-ACP:NADP+ oxidoreductase (EC 1.1.1.0), encoded by BA_3610 and BA_3989 and BA_1958 and BA_4874 and BA_4233.
- Phosphate + Glycogen <=> Glucose-1-phosphate + glycogen(n-1) in the cytosol. 1,4-alpha-glucan-branching enzyme, encoded by BA_5119.
- H2O + 5-Hydroxyisourate => CO2 + H+ + Allantoin in the cytosol. rxn04133, no gene assigned.
- UDP-glucose + 1,2-Diisopentadecanoyl-sn-glycerol <=> UDP + Monoglucosyl-1,2 diisopentadecanoylglycerol in the cytosol. isopentadecanoyl-UDP-glucosyltransferase (monoglucosyl), encoded by BA_0511.
- UDP-glucose + Monoglucosyl-1,2 diisopentadecanoylglycerol <=> UDP + Diglucosyl-1,2 diisopentadecanoylglycerol in the cytosol. isopentadecanoyl-UDP-glucosyltransferase (diglucosyl), encoded by BA_0511.
- H2O + Acetamide => NH3 + Acetate in the cytosol. Acetamide amidohydrolase (EC 3.5.1.4), encoded by BA_4253.
- UDP-glucose + 1,2-Diacyl-sn-glycerol ditetradecanoyl <=> UDP + Monoglucosyl-1,2 dimyristoylglycerol in the cytosol. myristoyl-UDP-glucosyltransferase (monoglucosyl), encoded by BA_0511.
- UDP-glucose + Monoglucosyl-1,2 dimyristoylglycerol <=> UDP + Diglucosyl-1,2 dimyristoylglycerol in the cytosol. myristoyl-UDP-glucosyltransferase (diglucosyl), encoded by BA_0511.
- 24 UDP-N-acetylglucosamine + Myristoyllipoteichoic acid (n=24), linked, unsubstituted <=> 24 UDP + Myristoyllipoteichoic acid (n=24), linked, N-acetyl-D-glucosamine in the cytosol. myristoyl-lipoteichoic acid synthesis (n=24), linked, N-acetylglucosamine substituted (EC 2.7.8.-), encoded by BA_5435.
- H2O + Cystathionine => NH3 + Pyruvate + Homocysteine in the cytosol. Cystathionine L-homocysteine-lyase (deaminating) (EC 4.4.1.8), encoded by BA_4481 and BA_5138.
- TPP + ALCTT <=> Pyruvate + 2-Hydroxyethyl-ThPP in the cytosol. 2-Acetolactate pyruvate-lyase (carboxylating) (EC 2.2.1.6), encoded by (BA_1850 and BA_1417 and BA_1418) or BA_0866.
- 2-Oxobutyrate + 2-Hydroxyethyl-ThPP <=> TPP + 2-Aceto-2-hydroxybutanoate in the cytosol. (S)-2-Aceto-2-hydroxybutanoate pyruvate-lyase (carboxylating) (EC 2.2.1.6), encoded by BA_1850 and BA_1417 and BA_1418.
- NADH + H+ + trans-Octodec-2-enoyl-ACP => NAD + Octodecanoyl-ACP in the cytosol. trans-Octodec-2-enoyl-ACP:NAD+ oxidoreductase (A-specific) (EC 1.3.1.0), encoded by BA_1232.
- O2 + 2 Isobutyryl-CoA => 2 H2O + 2 Methacrylyl-CoA in the cytosol. 2-Methylpropanoyl-CoA:oxygen 2,3-oxidoreductase (EC 1.3.99.2), encoded by BA_5246 and BA_2352 and BA_3105 and BA_5586 and BA_5587.
- 24 UDP-N-acetylglucosamine + Isotetradecanoyllipoteichoic acid (n=24), linked, unsubstituted <=> 24 UDP + Isotetradecanoyllipoteichoic acid (n=24), linked, N-acetyl-D-glucosamine in the cytosol. isotetradecanoyl-lipoteichoic acid synthesis (n=24), linked, N-acetylglucosamine substituted (EC 2.7.8.-), encoded by BA_5435.
- O2 + 2-Octaprenyl-6-methoxyphenol => H2O + 2-Octaprenyl-6-methoxy-1,4-benzoquinone in the cytosol. 2-octaprenyl-6-methoxyphenol hydroxylase, no gene assigned.
- 45 CDPglycerol + N-Acetyl-beta-D-mannosaminyl-1,4-N-acetyl-D- glucosaminyldiphosphoundecaprenol => 45 CMP + 45 H+ + Prenol-45n teichoic acid in the cytosol. CDP-glycerol:poly(glycerophosphate) glycerophosphotransferase (EC 2.7.8.12), no gene assigned.
- 45 UDP-glucose + Prenol-45n teichoic acid <=> 45 UDP + Prenol-45n teichoic acid-glucose substituted in the cytosol. Poly(glycerol-phosphate) alpha-glucosyltransferase (EC 2.4.1.52), encoded by BA_5670.
- 45 ATP + 45 D-Alanine + Prenol-45n teichoic acid => 45 PPi + 45 AMP + 90 H+ + Prenol-45n teichoic acid-alanine substituted in the cytosol. D-alanine-poly(phosphoribitol) ligase (EC 6.1.1.13), encoded by BA_1386 and BA_1387 and BA_1389 and BA_1388 and BA_2846.
- H2O + Adenosine 3-5-bisphosphate => Phosphate + AMP in the cytosol. Adenosine 3',5'-bisphosphate 3'-phosphohydrolase (EC 3.1.3.7), no gene assigned.
- Isopentenyldiphosphate + all-trans-Heptaprenyl diphosphate => PPi + H+ + Farnesylfarnesylgeraniol in the cytosol. rxn12008 (EC 2.5.1.-), no gene assigned.
- O2 + 2 2-Octaprenylphenol => 2 2-Octaprenyl-6-hydroxyphenol in the cytosol. 2-octaprenylphenol hydroxylase, no gene assigned.
- H2O + 30 UDP-glucose + 30 UDP-N-acetyl-D-galactosamine => 30 UDP + 30 H+ + 30 UMP + tcam in the cytosol. TECA4S, no gene assigned.
- H2O + trdox + Peptide-L-methionine <=> trdrd + Peptide-L-methionine (R)-S-oxide in the cytosol. peptide-methionine:thioredoxin-disulfide S-oxidoreductase (EC 1.8.4.12), encoded by BA_5687.
- H2O2 + trdrd => 2 H2O + trdox in the cytosol. hydrogen peroxide reductase (thioredoxin) (EC 1.11.1.-), encoded by BA_2172 and BA_1404 and BA_4758 and BA_5225 and BA_0757 and BA_0387 and BA_2323.